AGORA2 Bacillus cereus MC67: Heme synthesis
Organism: Bacillus cereus MC67
10 reactions and 16 genes.

1. glutamate-1-semialdehyde aminotransferase (G1SAT), EC 5.4.3.8
   L-Glutamate 1-semialdehyde <-> 5-Amino-4-oxopentanoate  (cytosol)
   Genes: II3_RS15915 or II3_RS08670

2. Porphobilinogen Synthase (PPBNGS), EC 4.2.1.24
   2 5-Amino-4-oxopentanoate -> 2 H2O + H+ + Porphobilinogen  (cytosol)
   Genes: II3_RS15910

3. Hydroxymethylbilane Synthase (HMBS), EC 2.5.1.61, 4.3.1.8
   H2O + 4 Porphobilinogen -> Hydroxymethylbilane + 4 Ammonium  (cytosol)
   Genes: II3_RS15900

4. Uroporphyrinogen-Iii Synthase (UPP3S), EC 4.2.1.75
   Hydroxymethylbilane -> H2O + Uroporphyrinogen III  (cytosol)
   Genes: (II3_RS01350 or II3_RS15905 or WP_002160354.1) or (WP_002157934.1 or II3_RS00580)

5. Uroporphyrinogen Decarboxylase (Uroporphyrinogen Iii) (UPPDC1), EC 4.1.1.37
   4 H+ + Uroporphyrinogen III -> 4 CO2 + Coproporphyrinogen III  (cytosol)
   Genes: II3_RS06245

6. Coproporphyrinogen Oxidase (O2 Required) (CPPPGO), EC 1.3.3.3
   Coproporphyrinogen III + 2 H+ + O2 -> 2 CO2 + 2 H2O + Protoporphyrinogen IX  (cytosol)
   Genes: II3_RS16600

7. protoporphyrin hydrolase (PPPH), EC 1.3.3.4
   3 O2 + 2 Protoporphyrinogen IX -> 6 H2O + 2 Protoporphyrin  (cytosol)
   Genes: II3_RS00205 or II3_RS06235

8. Ferrochelatase, Cytosol (FCLTc)
   Fe2+ + Protoporphyrin -> 2 H+ + Protoheme  (cytosol)
   Genes: II3_RS05845 or II3_RS06240

9. Heme O synthase (HEMEOS), EC 2.5.1.-
   Farnesyl diphosphate + H2O + Protoheme -> Heme O + Diphosphate  (cytosol)
   Genes: II3_RS18525

10. uroporphyrinogen decarboxylase (uroporphyrinogen I) (UPPDC2b), EC 4.1.1.37
   UroporphyrinogenI + 4 H+ -> 4 CO2 + Coproporphyrinogen I  (cytosol)
   Genes: II3_RS06245

Genes: II3_RS16600, II3_RS05845, II3_RS06240, II3_RS15915, II3_RS08670, II3_RS18525, II3_RS15900, II3_RS15910, II3_RS00205, II3_RS06235, II3_RS01350, II3_RS15905, WP_002160354.1, WP_002157934.1, II3_RS00580, II3_RS06245